A KEGG organism pathway
Organism: Flavobacterium pectinovorum (Prokaryotes > Bacteria > Bacteroidota > Flavobacterium)
Genes are placed on KEGG's reference pathway by orthology. The organism may not use every step.

[Reaction sequence 1]
1) Acetyl-CoA + Oxaloacetate <=> Citrate. Citrate + CoA <=> Acetyl-CoA + H2O + Oxaloacetate (R00351, EC 2.3.3.1). Catalysed by citrate synthase: Q1W71_13720.
2) Citrate => Isocitrate. Citrate <=> cis-Aconitate + H2O (R01325, EC 4.2.1.3). Catalysed by aconitate hydratase: acnA (Q1W71_08085), Q1W71_22505; aconitate hydratase 2 / 2-methylisocitrate dehydratase: Q1W71_22500. Then: Isocitrate <=> cis-Aconitate + H2O (R01900, EC 4.2.1.3). Catalysed by aconitate hydratase: acnA, Q1W71_22505; aconitate hydratase 2 / 2-methylisocitrate dehydratase: Q1W71_22500. Alternatively: Citrate <=> Isocitrate (R01324, EC 4.2.1.3). Catalysed by aconitate hydratase: acnA, Q1W71_22505; aconitate hydratase 2 / 2-methylisocitrate dehydratase: Q1W71_22500.
3) Isocitrate => 2-Oxoglutarate. Isocitrate + NADP+ <=> Oxalosuccinate + NADPH + H+ (R01899, EC 1.1.1.42). Catalysed by isocitrate dehydrogenase: Q1W71_23875. Then: Oxalosuccinate <=> 2-Oxoglutarate + CO2 (R00268, EC 1.1.1.42). Catalysed by isocitrate dehydrogenase: Q1W71_23875. Alternatively: Isocitrate + NADP+ <=> 2-Oxoglutarate + CO2 + NADPH + H+ (R00267, EC 1.1.1.42). Catalysed by isocitrate dehydrogenase: Q1W71_23875.
4) 2-Oxoglutarate + Enzyme N6-(lipoyl)lysine => [Dihydrolipoyllysine-residue succinyltransferase] S-succinyldihydrolipoyllysine. 2-Oxoglutarate + Thiamin diphosphate <=> 3-Carboxy-1-hydroxypropyl-ThPP + CO2 (R00621, EC 1.2.4.2). Catalysed by 2-oxoglutarate dehydrogenase E1 component: Q1W71_18465. Then: 3-Carboxy-1-hydroxypropyl-ThPP + Enzyme N6-(lipoyl)lysine <=> [Dihydrolipoyllysine-residue succinyltransferase] S-succinyldihydrolipoyllysine + Thiamin diphosphate (R03316, EC 1.2.4.2). Catalysed by 2-oxoglutarate dehydrogenase E1 component: Q1W71_18465. Alternatively: 2-Oxoglutarate + Enzyme N6-(lipoyl)lysine <=> [Dihydrolipoyllysine-residue succinyltransferase] S-succinyldihydrolipoyllysine + CO2 (R01700, EC 1.2.4.2). Catalysed by 2-oxoglutarate dehydrogenase E1 component: Q1W71_18465.
5) [Dihydrolipoyllysine-residue succinyltransferase] S-succinyldihydrolipoyllysine => Succinyl-CoA + Enzyme N6-(dihydrolipoyl)lysine. Succinyl-CoA + Enzyme N6-(dihydrolipoyl)lysine <=> CoA + [Dihydrolipoyllysine-residue succinyltransferase] S-succinyldihydrolipoyllysine (R02570, EC 2.3.1.61). Catalysed by 2-oxoglutarate dehydrogenase E2 component (dihydrolipoamide succinyltransferase): Q1W71_11040, odhB (Q1W71_18460).
6) Enzyme N6-(dihydrolipoyl)lysine => Enzyme N6-(lipoyl)lysine. Enzyme N6-(dihydrolipoyl)lysine + NAD+ <=> Enzyme N6-(lipoyl)lysine + NADH + H+ (R07618, EC 1.8.1.4). Catalysed by dihydrolipoyl dehydrogenase: lpdA (Q1W71_03570), lpdA (Q1W71_09520), lpdA (Q1W71_23595).
7) Succinyl-CoA <=> Succinate. ATP + Succinate + CoA <=> ADP + Orthophosphate + Succinyl-CoA (R00405, EC 6.2.1.5). Catalysed by succinyl-CoA synthetase alpha subunit: sucD (Q1W71_04485); succinyl-CoA synthetase beta subunit: sucC (Q1W71_23800).
8) Succinate <=> Fumarate. Quinone + Succinate <=> Hydroquinone + Fumarate (R02164, EC 1.3.5.1). Catalysed by succinate dehydrogenase flavoprotein subunit: Q1W71_15690; succinate dehydrogenase iron-sulfur subunit: Q1W71_15685; succinate dehydrogenase cytochrome b subunit: Q1W71_15695.
9) Fumarate <=> (S)-Malate. (S)-Malate <=> Fumarate + H2O (R01082, EC 4.2.1.2). Catalysed by fumarate hydratase, class I: Q1W71_16785; fumarate hydratase, class II: fumC (Q1W71_10035).
10) (S)-Malate => Oxaloacetate. (S)-Malate + NAD+ <=> Oxaloacetate + NADH + H+ (R00342, EC 1.1.1.37). Catalysed by malate dehydrogenase: mdh (Q1W71_24235). Alternatively: (S)-Malate + Quinone <=> Oxaloacetate + Hydroquinone (R00361, EC 1.1.5.4). Catalysed by malate dehydrogenase (quinone): Q1W71_00680.

[Reaction sequence 2]
1) Glycerone phosphate <=> D-Glyceraldehyde 3-phosphate. D-Glyceraldehyde 3-phosphate <=> Glycerone phosphate (R01015, EC 5.3.1.1). Catalysed by triosephosphate isomerase (TIM): tpiA (Q1W71_01480).
2) D-Glyceraldehyde 3-phosphate <=> 3-Phospho-D-glyceroyl phosphate. D-Glyceraldehyde 3-phosphate + Orthophosphate + NAD+ <=> 3-Phospho-D-glyceroyl phosphate + NADH + H+ (R01061, EC 1.2.1.12). Catalysed by glyceraldehyde 3-phosphate dehydrogenase (phosphorylating): gap (Q1W71_08945), Q1W71_11545, gap (Q1W71_12995).
3) 3-Phospho-D-glyceroyl phosphate <=> 3-Phospho-D-glycerate. ATP + 3-Phospho-D-glycerate <=> ADP + 3-Phospho-D-glyceroyl phosphate (R01512, EC 2.7.2.3). Catalysed by phosphoglycerate kinase: Q1W71_17115.
4) 3-Phospho-D-glycerate <=> 2-Phospho-D-glycerate. 2-Phospho-D-glycerate <=> 3-Phospho-D-glycerate (R01518, EC 5.4.2.12). Catalysed by 2,3-bisphosphoglycerate-independent phosphoglycerate mutase: gpmI (Q1W71_21100).
5) 2-Phospho-D-glycerate <=> Phosphoenolpyruvate. 2-Phospho-D-glycerate <=> Phosphoenolpyruvate + H2O (R00658, EC 4.2.1.11). Catalysed by enolase 1/2/3: eno (Q1W71_13725).
6) Phosphoenolpyruvate => Pyruvate. ATP + Pyruvate <=> ADP + Phosphoenolpyruvate (R00200, EC 2.7.1.40). Catalysed by pyruvate kinase: pyk (Q1W71_18030).

[Reaction sequence 3]
1) D-Fructose 6-phosphate + D-Glyceraldehyde 3-phosphate <=> D-Erythrose 4-phosphate + D-Xylulose 5-phosphate (R01067, EC 2.2.1.1). Catalysed by transketolase: Q1W71_11695, Q1W71_11700.
2) D-Erythrose 4-phosphate + D-Fructose 6-phosphate <=> Sedoheptulose 7-phosphate + D-Glyceraldehyde 3-phosphate. Sedoheptulose 7-phosphate + D-Glyceraldehyde 3-phosphate <=> D-Erythrose 4-phosphate + D-Fructose 6-phosphate (R08575, EC 2.2.1.2). Catalysed by transaldolase: fsa (Q1W71_08225), fsa (Q1W71_08820).
3) Sedoheptulose 7-phosphate + D-Glyceraldehyde 3-phosphate <=> D-Ribose 5-phosphate + D-Xylulose 5-phosphate (R01641, EC 2.2.1.1). Catalysed by transketolase: Q1W71_11695, Q1W71_11700.
4) D-Xylulose 5-phosphate <=> D-Ribulose 5-phosphate. D-Ribulose 5-phosphate <=> D-Xylulose 5-phosphate (R01529, EC 5.1.3.1). Catalysed by ribulose-phosphate 3-epimerase: rpe (Q1W71_19435).
5) D-Ribulose 5-phosphate <=> D-Ribose 5-phosphate. D-Ribose 5-phosphate <=> D-Ribulose 5-phosphate (R01056, EC 5.3.1.6). Catalysed by ribose 5-phosphate isomerase B: rpiB (Q1W71_17325).

[Reaction sequence 4]
1) Acetyl-CoA + Oxaloacetate <=> Citrate. Reaction R00351 (Q1W71_13720), as in step 1 of reaction sequence 1.
2) Citrate => cis-Aconitate. Reaction R01325 (acnA, Q1W71_22505, Q1W71_22500), as in step 2 of reaction sequence 1.
3) cis-Aconitate => Isocitrate. Reaction R01900 (acnA, Q1W71_22505, Q1W71_22500), as in step 2 of reaction sequence 1.
4) Isocitrate => Glyoxylate. Isocitrate <=> Succinate + Glyoxylate (R00479, EC 4.1.3.1). Catalysed by isocitrate/methylisocitrate lyase: aceA (Q1W71_20975).
5) Acetyl-CoA + Glyoxylate <=> (S)-Malate. (S)-Malate + CoA <=> Acetyl-CoA + H2O + Glyoxylate (R00472, EC 2.3.3.9). Catalysed by malate synthase: aceB (Q1W71_20970).
6) (S)-Malate <=> Oxaloacetate. Reaction R00342 (mdh), as in step 10 of reaction sequence 1.

[Reaction sequence 5]
1) Glycine + Lipoylprotein <=> [Protein]-S8-aminomethyldihydrolipoyllysine + CO2 (R03425, EC 1.4.4.2). Catalysed by glycine cleavage system P protein (glycine dehydrogenase): gcvP (Q1W71_14200).
2) [Protein]-S8-aminomethyldihydrolipoyllysine + Tetrahydrofolate <=> Dihydrolipoylprotein + 5,10-Methylenetetrahydrofolate + Ammonia (R04125, EC 2.1.2.10). Catalysed by glycine cleavage system T protein (aminomethyltransferase): gcvT (Q1W71_00855).
3) Dihydrolipoylprotein => Lipoylprotein. Dihydrolipoylprotein + NAD+ <=> Lipoylprotein + NADH + H+ (R03815, EC 1.8.1.4). Catalysed by dihydrolipoyl dehydrogenase: lpdA.
4) From the substrate of step 2: Glycine + Tetrahydrofolate => Ammonia + 5,10-Methylenetetrahydrofolate. Glycine + Tetrahydrofolate + NAD+ <=> 5,10-Methylenetetrahydrofolate + Ammonia + CO2 + NADH + H+ (R01221, EC 1.4.1.27). Catalysed by glycine cleavage system P protein (glycine dehydrogenase): gcvP; dihydrolipoyl dehydrogenase: lpdA; glycine cleavage system T protein (aminomethyltransferase): gcvT; glycine cleavage system H protein: gcvH (Q1W71_20540).

[Reaction sequence 6]
1) 3-Phospho-D-glycerate => 3-Phosphonooxypyruvate. 3-Phospho-D-glycerate + NAD+ <=> 3-Phosphonooxypyruvate + NADH + H+ (R01513, EC 1.1.1.95). Catalysed by D-3-phosphoglycerate dehydrogenase / 2-oxoglutarate reductase: Q1W71_00360, Q1W71_16550.
2) 3-Phosphonooxypyruvate => O-Phospho-L-serine. O-Phospho-L-serine + 2-Oxoglutarate <=> 3-Phosphonooxypyruvate + L-Glutamate (R04173, EC 2.6.1.52). Catalysed by phosphoserine aminotransferase: serC (Q1W71_00365).
3) O-Phospho-L-serine => L-Serine. O-Phospho-L-serine + H2O <=> L-Serine + Orthophosphate (R00582, EC 3.1.3.3). Catalysed by phosphoserine phosphatase: serB (Q1W71_20845).

[Reaction sequence 7]
1) Acetyl-CoA <=> Acetyl phosphate. Acetyl-CoA + Orthophosphate <=> CoA + Acetyl phosphate (R00230, EC 2.3.1.8). Catalysed by phosphate acetyltransferase: pta (Q1W71_01330).
2) Acetyl phosphate <=> Acetate. ATP + Acetate <=> ADP + Acetyl phosphate (R00315, EC 2.7.2.1). Catalysed by acetate kinase: Q1W71_01335.

[Reaction sequence 8 (genes listed for only part of it)]
1) CO2 + D-Ribulose 1,5-bisphosphate => 3-Phospho-D-glycerate. Reaction R00024. No gene is listed for this step.
2) 3-Phospho-D-glycerate <=> 3-Phospho-D-glyceroyl phosphate. Reaction R01512 (Q1W71_17115), as in step 3 of reaction sequence 2.
3) 3-Phospho-D-glyceroyl phosphate <=> D-Glyceraldehyde 3-phosphate. Reaction R01061 (gap, Q1W71_11545), as in step 2 of reaction sequence 2.
4) D-Glyceraldehyde 3-phosphate <=> Glycerone phosphate. Reaction R01015 (tpiA), as in step 1 of reaction sequence 2.
5) D-Glyceraldehyde 3-phosphate + Glycerone phosphate <=> D-Fructose 1,6-bisphosphate. D-Fructose 1,6-bisphosphate <=> Glycerone phosphate + D-Glyceraldehyde 3-phosphate (R01068, EC 4.1.2.13). Catalysed by fructose-bisphosphate aldolase, class I: Q1W71_17015; fructose-bisphosphate aldolase, class II: fbaA (Q1W71_19565).
6) D-Fructose 1,6-bisphosphate => D-Fructose 6-phosphate. D-Fructose 1,6-bisphosphate + H2O <=> D-Fructose 6-phosphate + Orthophosphate (R00762, EC 3.1.3.11). Catalysed by fructose-1,6-bisphosphatase I: fbp (Q1W71_15005).
7) D-Fructose 6-phosphate + D-Glyceraldehyde 3-phosphate <=> D-Erythrose 4-phosphate + D-Xylulose 5-phosphate. Reaction R01067 (Q1W71_11695, Q1W71_11700), as in step 1 of reaction sequence 3.
8) D-Erythrose 4-phosphate + Glycerone phosphate => Sedoheptulose 1,7-bisphosphate. Sedoheptulose 1,7-bisphosphate <=> Glycerone phosphate + D-Erythrose 4-phosphate (R01829, EC 4.1.2.13). Catalysed by fructose-bisphosphate aldolase, class I: Q1W71_17015; fructose-bisphosphate aldolase, class II: fbaA.
9) From the product of step 7: D-Erythrose 4-phosphate + D-Fructose 6-phosphate <=> Sedoheptulose 7-phosphate + D-Glyceraldehyde 3-phosphate. Reaction R08575 (fsa), as in step 2 of reaction sequence 3.
10) From the product of step 8: Sedoheptulose 1,7-bisphosphate => Sedoheptulose 7-phosphate. Reaction R01845. No gene is listed for this step.
11) Sedoheptulose 7-phosphate + D-Glyceraldehyde 3-phosphate <=> D-Ribose 5-phosphate + D-Xylulose 5-phosphate. Reaction R01641 (Q1W71_11695, Q1W71_11700), as in step 3 of reaction sequence 3.
12) D-Ribose 5-phosphate <=> D-Ribulose 5-phosphate. Reaction R01056 (rpiB), as in step 5 of reaction sequence 3.
13) From the product of step 11: D-Xylulose 5-phosphate <=> D-Ribulose 5-phosphate. Reaction R01529 (rpe), as in step 4 of reaction sequence 3.
14) D-Ribulose 5-phosphate => D-Ribulose 1,5-bisphosphate. Reaction R01523. No gene is listed for this step.

[Reaction sequence 9 (genes listed for only part of it)]
1) beta-D-Glucose 6-phosphate => D-Glucono-1,5-lactone 6-phosphate. Reaction R02736 or R10907. No gene is listed for this step.
2) D-Glucono-1,5-lactone 6-phosphate => 6-Phospho-D-gluconate. D-Glucono-1,5-lactone 6-phosphate + H2O <=> 6-Phospho-D-gluconate (R02035, EC 3.1.1.31). Catalysed by 6-phosphogluconolactonase: Q1W71_00315, Q1W71_09630.
3) 6-Phospho-D-gluconate => D-Ribulose 5-phosphate. 6-Phospho-D-gluconate + NADP+ <=> D-Ribulose 5-phosphate + CO2 + NADPH + H+ (R01528, EC 1.1.1.44). Catalysed by 6-phosphogluconate dehydrogenase: gnd (Q1W71_06980). Alternatively: 6-Phospho-D-gluconate + NAD+ <=> D-Ribulose 5-phosphate + CO2 + NADH + H+ (R10221, EC 1.1.1.343). Catalysed by 6-phosphogluconate dehydrogenase: gnd.
4) D-Ribulose 5-phosphate <=> D-Xylulose 5-phosphate. Reaction R01529 (rpe), as in step 4 of reaction sequence 3.
5) From the product of step 3: D-Ribulose 5-phosphate <=> D-Ribose 5-phosphate. Reaction R01056 (rpiB), as in step 5 of reaction sequence 3.
6) D-Ribose 5-phosphate + D-Xylulose 5-phosphate <=> Sedoheptulose 7-phosphate + D-Glyceraldehyde 3-phosphate. Reaction R01641 (Q1W71_11695, Q1W71_11700), as in step 3 of reaction sequence 3.
7) Sedoheptulose 7-phosphate + D-Glyceraldehyde 3-phosphate <=> D-Erythrose 4-phosphate + D-Fructose 6-phosphate. Reaction R08575 (fsa), as in step 2 of reaction sequence 3.
8) D-Erythrose 4-phosphate + D-Xylulose 5-phosphate <=> D-Fructose 6-phosphate + D-Glyceraldehyde 3-phosphate. Reaction R01067 (Q1W71_11695, Q1W71_11700), as in step 1 of reaction sequence 3.
9) D-Fructose 6-phosphate <=> alpha-D-Glucose 6-phosphate. alpha-D-Glucose 6-phosphate <=> D-Fructose 6-phosphate (R13199, EC 5.3.1.9). Catalysed by glucose-6-phosphate isomerase: pgi (Q1W71_16025).
10) alpha-D-Glucose 6-phosphate <=> beta-D-Glucose 6-phosphate (R02739, EC 5.3.1.9). Catalysed by glucose-6-phosphate isomerase: pgi.

[Reaction sequence 10 (genes listed for only part of it)]
1) D-Gluconic acid => 2-Dehydro-3-deoxy-D-gluconate. Reaction R01538. No gene is listed for this step.
2) 2-Dehydro-3-deoxy-D-gluconate => 2-Dehydro-3-deoxy-6-phospho-D-gluconate. ATP + 2-Dehydro-3-deoxy-D-gluconate <=> ADP + 2-Dehydro-3-deoxy-6-phospho-D-gluconate (R01541, EC 2.7.1.45). Catalysed by 2-dehydro-3-deoxygluconokinase: Q1W71_06795, Q1W71_15650.
3) 2-Dehydro-3-deoxy-6-phospho-D-gluconate <=> D-Glyceraldehyde 3-phosphate + Pyruvate (R05605, EC 4.1.2.14). Catalysed by 2-dehydro-3-deoxyphosphogluconate aldolase / (4S)-4-hydroxy-2-oxoglutarate aldolase: Q1W71_06790, Q1W71_15655.
4) D-Glyceraldehyde 3-phosphate <=> 3-Phospho-D-glyceroyl phosphate. Reaction R01061 (gap, Q1W71_11545), as in step 2 of reaction sequence 2.
5) 3-Phospho-D-glyceroyl phosphate <=> 3-Phospho-D-glycerate. Reaction R01512 (Q1W71_17115), as in step 3 of reaction sequence 2.

[Reaction sequence 11 (genes listed for only part of it)]
1) Phosphoenolpyruvate => Oxaloacetate. Orthophosphate + Oxaloacetate <=> H2O + Phosphoenolpyruvate + CO2 (R00345, EC 4.1.1.31). Catalysed by phosphoenolpyruvate carboxylase: Q1W71_05040.
2) Oxaloacetate <=> L-Aspartate. Reaction R00355. No gene is listed for this step.
3) L-Aspartate <=> Oxaloacetate. Reaction R00355. No gene is listed for this step.
4) Oxaloacetate => Phosphoenolpyruvate. ATP + Oxaloacetate <=> ADP + Phosphoenolpyruvate + CO2 (R00341, EC 4.1.1.49). Catalysed by phosphoenolpyruvate carboxykinase (ATP): pckA (Q1W71_19105).

[Reaction sequence 12 (genes listed for only part of it)]
1) Propanoyl-CoA => (S)-Methylmalonyl-CoA. Reaction R01859. No gene is listed for this step.
2) (S)-Methylmalonyl-CoA => (R)-Methylmalonyl-CoA. (R)-Methylmalonyl-CoA <=> (S)-Methylmalonyl-CoA (R02765, EC 5.1.99.1). Catalysed by methylmalonyl-CoA/ethylmalonyl-CoA epimerase: mce (Q1W71_15605), Q1W71_19965.
3) (R)-Methylmalonyl-CoA <=> Succinyl-CoA (R00833, EC 5.4.99.2). Catalysed by methylmalonyl-CoA mutase: Q1W71_11505, scpA (Q1W71_11510).

[Further reactions]
* Acetyl-CoA => Malonyl-CoA. ATP + Acetyl-CoA + HCO3- <=> ADP + Orthophosphate + Malonyl-CoA (R00742, EC 6.4.1.2). Catalysed by acetyl-CoA carboxylase, biotin carboxylase subunit: accC (Q1W71_15560); acetyl-CoA carboxylase carboxyl transferase subunit alpha: Q1W71_11670; acetyl-CoA carboxylase carboxyl transferase subunit beta: accD (Q1W71_19560); acetyl-CoA carboxylase biotin carboxyl carrier protein: accB (Q1W71_15565).
* Crotonoyl-CoA <=> (S)-3-Hydroxybutanoyl-CoA. (S)-3-Hydroxybutanoyl-CoA <=> Crotonoyl-CoA + H2O (R03026, EC 4.2.1.150). Catalysed by short-chain-enoyl-CoA hydratase: Q1W71_16945.
* (S)-3-Hydroxybutanoyl-CoA <=> Acetoacetyl-CoA. (S)-3-Hydroxybutanoyl-CoA + NAD+ <=> Acetoacetyl-CoA + NADH + H+ (R01975, EC 1.1.1.35). Catalysed by 3-hydroxyacyl-CoA dehydrogenase: Q1W71_09865.
* Acetoacetyl-CoA <=> Acetyl-CoA. 2 Acetyl-CoA <=> CoA + Acetoacetyl-CoA (R00238, EC 2.3.1.9). Catalysed by acetyl-CoA C-acetyltransferase: Q1W71_02440, Q1W71_09165.
* Pyruvate => Phosphoenolpyruvate. ATP + Pyruvate + H2O <=> AMP + Phosphoenolpyruvate + Orthophosphate (R00199, EC 2.7.9.2). Catalysed by pyruvate, water dikinase: ppsA (Q1W71_23100).
* (2S)-Ethylmalonyl-CoA <=> (2R)-Ethylmalonyl-CoA (R09979, EC 5.1.99.1). Catalysed by methylmalonyl-CoA/ethylmalonyl-CoA epimerase: mce, Q1W71_19965.
* D-Fructose 6-phosphate => D-Fructose 1,6-bisphosphate. ATP + D-Fructose 6-phosphate <=> ADP + D-Fructose 1,6-bisphosphate (R00756, EC 2.7.1.11). Catalysed by 6-phosphofructokinase 1: pfkA (Q1W71_08950); 6-phosphofructokinase 2: Q1W71_16300.
* Hydrogen peroxide => Oxygen. 2 Hydrogen peroxide <=> Oxygen + 2 H2O (R00009, EC 1.11.1.6). Catalysed by catalase: Q1W71_02395, Q1W71_24545.
* Glycine => L-Serine. 5,10-Methylenetetrahydrofolate + Glycine + H2O <=> Tetrahydrofolate + L-Serine (R00945, EC 2.1.2.1). Catalysed by glycine hydroxymethyltransferase: glyA (Q1W71_01960).
* Acetate => Acetyl-CoA. ATP + Acetate + CoA <=> AMP + Diphosphate + Acetyl-CoA (R00235, EC 6.2.1.1). Catalysed by acetyl-CoA synthetase: acs (Q1W71_04685).
* 10-Formyltetrahydrofolate => 5,10-Methenyltetrahydrofolate. 5,10-Methenyltetrahydrofolate + H2O <=> 10-Formyltetrahydrofolate + H+ (R01655, EC 3.5.4.9). Catalysed by methylenetetrahydrofolate dehydrogenase (NADP+) / methenyltetrahydrofolate cyclohydrolase: Q1W71_13100.
* 5,10-Methenyltetrahydrofolate => 5,10-Methylenetetrahydrofolate. 5,10-Methylenetetrahydrofolate + NADP+ <=> 5,10-Methenyltetrahydrofolate + NADPH (R01220, EC 1.5.1.5). Catalysed by methylenetetrahydrofolate dehydrogenase (NADP+) / methenyltetrahydrofolate cyclohydrolase: Q1W71_13100.
* 5,10-Methylenetetrahydrofolate => 5-Methyltetrahydrofolate. 5-Methyltetrahydrofolate + NAD+ <=> 5,10-Methylenetetrahydrofolate + NADH + H+ (R07168, EC 1.5.1.54). Catalysed by methylenetetrahydrofolate reductase (NADH): metF (Q1W71_19820).
* Propanoyl-CoA => Propenoyl-CoA. Propanoyl-CoA + Oxygen <=> Propenoyl-CoA + Hydrogen peroxide (R12356, EC 1.3.3.6). Catalysed by acyl-CoA oxidase: Q1W71_02020.
* (S)-Malate <=> Pyruvate + CO2. (S)-Malate + NADP+ <=> Pyruvate + CO2 + NADPH + H+ (R00216, EC 1.1.1.40). Catalysed by malate dehydrogenase (oxaloacetate-decarboxylating)(NADP+): Q1W71_20525.
* L-Serine => O-Acetyl-L-serine. L-Serine + Acetyl-CoA <=> O-Acetyl-L-serine + CoA (R00586, EC 2.3.1.30). Catalysed by serine O-acetyltransferase: epsC (Q1W71_00585).
* D-Ribose 5-phosphate <=> 5-Phospho-alpha-D-ribose 1-diphosphate. ATP + D-Ribose 5-phosphate <=> AMP + 5-Phospho-alpha-D-ribose 1-diphosphate (R01049, EC 2.7.6.1). Catalysed by ribose-phosphate pyrophosphokinase: prs (Q1W71_16125), Q1W71_17890.
* 2-Oxoglutarate <=> L-Glutamate. L-Glutamate + NADP+ + H2O <=> 2-Oxoglutarate + Ammonia + NADPH + H+ (R00248, EC 1.4.1.3). Catalysed by glutamate dehydrogenase (NAD(P)+): Q1W71_07170.
* (Z)-But-2-ene-1,2,3-tricarboxylate <=> (2S,3R)-3-Hydroxybutane-1,2,3-tricarboxylate. (2S,3R)-3-Hydroxybutane-1,2,3-tricarboxylate <=> (Z)-But-2-ene-1,2,3-tricarboxylate + H2O (R04425, EC 4.2.1.99). Catalysed by aconitate hydratase 2 / 2-methylisocitrate dehydratase: Q1W71_22500.
* Pyruvate => Acetyl-CoA. Pyruvate + CoA + NAD+ <=> Acetyl-CoA + CO2 + NADH + H+ (R00209, EC 1.2.1.104). Catalysed by pyruvate dehydrogenase E1 component subunit alpha: pdhA (Q1W71_20030); pyruvate dehydrogenase E1 component subunit beta: Q1W71_19650; dihydrolipoyl dehydrogenase: lpdA; pyruvate dehydrogenase E2 component (dihydrolipoyllysine-residue acetyltransferase): Q1W71_20025.
* Crotonoyl-CoA => Butanoyl-CoA. Butanoyl-CoA + NAD+ <=> Crotonoyl-CoA + NADH + H+ (R01171, EC 1.3.1.44). Catalysed by enoyl-[acyl-carrier protein] reductase / trans-2-enoyl-CoA reductase (NAD+): Q1W71_01690.
* Butanoyl-CoA => Crotonoyl-CoA. Butanoyl-CoA + FAD <=> FADH2 + Crotonoyl-CoA (R01175, EC 1.3.3.6). Catalysed by acyl-CoA oxidase: Q1W71_02020.
* (S)-3-Hydroxybutanoyl-CoA <=> Acetoacetyl-CoA. (S)-3-Hydroxybutanoyl-CoA + NADP+ <=> Acetoacetyl-CoA + NADPH + H+ (R01976, EC 1.1.1.157). Catalysed by 3-hydroxybutyryl-CoA dehydrogenase: Q1W71_01765.
* D-Glyceraldehyde 3-phosphate => 3-Phospho-D-glycerate. D-Glyceraldehyde 3-phosphate + NADP+ + H2O <=> 3-Phospho-D-glycerate + NADPH + H+ (R01058, EC 1.2.1.9). Catalysed by glyceraldehyde-3-phosphate dehydrogenase (NADP+): Q1W71_08090, Q1W71_10430.
* 2-Oxoglutarate => Succinyl-CoA. 2-Oxoglutarate + CoA + NAD+ <=> Succinyl-CoA + CO2 + NADH + H+ (R08549, EC 1.2.1.105). Catalysed by 2-oxoglutarate dehydrogenase E1 component: Q1W71_18465; dihydrolipoyl dehydrogenase: lpdA; 2-oxoglutarate dehydrogenase E2 component (dihydrolipoamide succinyltransferase): Q1W71_11040, odhB.
* alpha-D-Glucose 6-phosphate <=> beta-D-Fructose 6-phosphate (R02740, EC 5.3.1.9). Catalysed by glucose-6-phosphate isomerase: pgi.
* L-Serine => Ammonia + Pyruvate. L-Serine <=> Pyruvate + Ammonia (R00220, EC 4.3.1.17, 4.3.1.19). Catalysed by L-serine dehydratase: Q1W71_09675; threonine dehydratase: ilvA (Q1W71_22230).
* D-Gluconic acid => 6-Phospho-D-gluconate. ATP + D-Gluconic acid <=> ADP + 6-Phospho-D-gluconate (R01737, EC 2.7.1.12). Catalysed by gluconokinase: Q1W71_06970.
* D-Glucono-1,5-lactone => D-Gluconic acid. D-Glucono-1,5-lactone + H2O <=> D-Gluconic acid (R01519, EC 3.1.1.17). Catalysed by gluconolactonase: Q1W71_07005.

This pathway is Carbon metabolism - Flavobacterium pectinovorum.
KEGG pathway fpec01200
Class: Pathway map

Carbon metabolism is the most basic aspect of life. This map presents an overall view of central carbon metabolism, where the number of carbons is shown for each compound denoted by a circle, excluding a cofactor (CoA, CoM, THF, or THMPT) that is replaced by an asterisk. The map contains carbon utilization pathways of glycolysis (map00010), pentose phosphate pathway (map00030), and citrate cycle (map00020), and six known carbon fixation pathways (map00710 and map00720) as well as some pathways of methane metabolism (map00680). The six carbon fixation pathways are: (1) reductive pentose phosphate cycle (Calvin cycle) in plants and cyanobacteria that perform oxygenic photosynthesis, (2) reductive citrate cycle in photosynthetic green sulfur bacteria and some chemolithoautotrophs, (3) 3-hydroxypropionate bi-cycle in photosynthetic green nonsulfur bacteria, two variants of 4-hydroxybutyrate pathways in Crenarchaeota called (4) hydroxypropionate-hydroxybutyrate cycle and (5) dicarboxylate-hydroxybutyrate cycle, and (6) reductive acetyl-CoA pathway in methanogenic bacteria.

[Modules complete in this genome]
* Serine biosynthesis, glycerate-3P => serine (M00020)
* Citrate cycle, first carbon oxidation, oxaloacetate => 2-oxoglutarate (M00010)
* Citrate cycle, second carbon oxidation, 2-oxoglutarate => oxaloacetate (M00011)
* Glyoxylate cycle (M00012)
* Glycolysis, core module involving three-carbon compounds (M00002)
* PRPP biosynthesis, ribose-5P => PRPP (M00005)
* Pentose phosphate pathway, non-oxidative phase, fructose-6P => ribose-5P (M00007)
* Citrate cycle (TCA cycle, Krebs cycle) (M00009)
* Glycine cleavage system (M00621)
* Phosphate acetyltransferase-acetate kinase pathway, acetyl-CoA => acetate (M00579)
* CAM (Crassulacean acid metabolism), dark (M00168)
* Pyruvate oxidation, pyruvate => acetyl-CoA (M00307)
